AGORA 1.03 Alistipes finegoldii DSM 17242, a genome-scale metabolic model of Alistipes finegoldii DSM 17242: subsystems with one or two reactions

1. 4 hydroxybenzoate carboxy lyase phenol forming
   4-hydroxybenzoate + H+ <=> CO2 + Phenol  (cytosol)
   Genes: g.27343.CDS.2904
2. 4-Nitrophenyl phosphate phosphohydrolase
   4-nitrophenyl phosphate(2-) + H2O => H+ + phosphate + 4-Hydroxynitrobenzene, p-Nitrophenol  (cytosol)
   Genes: g.27343.CDS.2385 or g.27343.CDS.1836
Subsystem: Aminobenzoate degradation

1. 6-phospho-3-hexuloisomerase
   D-arabino-6-Phospho-hex-3-ulose <=> D-Fructose 6-phosphate  (cytosol)
   Genes: g.27343.CDS.2221
2. Coenzyme B:coenzyme M:methanophenazine oxidoreductase
   CoM-S-S-CoB + Dihydromethanophenazine <=> Coenzyme B + Coenzyme M + Methanophenazine  (cytosol)
   Genes: g.27343.CDS.2927 or g.27343.CDS.2480 or g.27343.CDS.2233
Subsystem: Methane metabolism

1. Aminobutyraldehyde Dehydrogenase, EC 1.2.1.-, 1.2.1.19, 1.2.1.3
   4-Aminobutanal + H2O + NAD+ => 4-Aminobutanoate + 2 H+ + NADH  (cytosol)
   Genes: g.27343.CDS.2873 or g.27343.CDS.442
2. Aspartate 1-Decarboxylase, EC 4.1.1.11, 4.1.1.15
   L-aspartate(1-) + H+ => beta-alanine + CO2  (cytosol)
   Genes: 679935.3.peg.2402
Subsystem: beta-Alanine metabolism

1. Acetyl Coenzyme A Acp Transacylase, EC 2.3.1.-, 2.3.1.179, 2.3.1.180
   acyl carrier protein + Acetyl-CoA <=> Acetyl-ACP + CoA  (cytosol)
   Genes: (g.27343.CDS.1118 or g.27343.CDS.339 or g.27343.CDS.1736) and g.27343.CDS.919
2. Malonyl Coenzyme A-Acp Transacylase, EC 2.3.1.-, 2.3.1.0, 2.3.1.39
   acyl carrier protein + Malonyl-CoA <=> CoA + Malonyl-[acyl-carrier protein]  (cytosol)
   Genes: g.27343.CDS.2211
Subsystem: Fatty acid oxidation

1. Biotinidase (Biotin), EC 3.5.1.12
   Biocytin + H2O => Biotin + L-lysinium(1+)  (cytosol)
   Genes: g.27343.CDS.1843
Subsystem: Biotin metabolism

1. Butyrate kinase, reversible, EC 2.7.2.7
   ATP + butyrate <=> ADP + Butanoyl phosphate  (cytosol)
   Genes: g.27343.CDS.149
2. Phosphate butyryltransferase (EC 2.3.1.19)
   Butanoyl-CoA + phosphate <=> Butanoyl phosphate + CoA  (cytosol)
   Genes: g.27343.CDS.251
Subsystem: Butanoate metabolism

1. 4-carboxymuconolactone decarboxylase, EC 4.1.1.44
   2-Carboxy-2,5-dihydro-5-oxofuran-2-acetate + H+ => 5-Oxo-4,5-dihydrofuran-2-acetate + CO2  (cytosol)
   Genes: g.27343.CDS.3222
Subsystem: Benzoate degradation

1. Glucose-1-Phosphate Thymidylyltransferase, EC 2.7.7.24
   dTTP + D-Glucose 1-phosphate + H+ => dTDP-glucose(2-) + Diphosphate  (cytosol)
   Genes: g.27343.CDS.2749 or g.27343.CDS.1188
2. DTDPglucose 4, 6-Dehydratase, EC 4.2.1.46
   dTDP-glucose(2-) => dTDP-4-dehydro-6-deoxy-alpha-D-glucose(2-) + H2O  (cytosol)
   Genes: g.27343.CDS.985 or g.27343.CDS.2807 or g.27343.CDS.2680
Subsystem: Nucleotide sugar metabolism

1. galactarate dehydratase, EC 4.2.1.42
   D-Galactarate => 5-Dehydro-4-deoxy-D-glucarate + H2O  (cytosol)
   Genes: g.27343.CDS.985 or g.27343.CDS.2680 or g.27343.CDS.2807
Subsystem: Ascorbate and aldarate metabolism

1. Glycoaldehyde:CO2 ligase
   CO2 + glycolaldehyde => H+ + 3-hydroxypyruvate  (cytosol)
   Genes: g.27343.CDS.3222
2. Phosphoglycolate Phosphatase, EC 3.1.3.18
   2-phosphonatoglycolate(3-) + H2O => glycolate + phosphate  (cytosol)
   Genes: g.27343.CDS.871 or g.27343.CDS.2464
Subsystem: Glyoxylate and dicarboxylate metabolism

1. Glutamyl-tRNA synthetase, EC 6.1.1, 6.1.1.17, 6.1.1.24
   ATP + L-glutamate(1-) + tRNA (Glu) => AMP + L-Glutamyl-tRNA(Glu) + Diphosphate  (cytosol)
   Genes: g.27343.CDS.1995
Subsystem: tRNA Charging

1. GTP Cyclohydrolase I, EC 3.5.4.16
   GTP + H2O => 7,8-dihydroneopterin 3-triphosphate(4-) + Formate + H+  (cytosol)
   Genes: 679935.3.peg.1456
Subsystem: Tetrahydrobiopterin metabolism

1. Carboxylic Acid Dissociation
   CO2 + H2O <=> H+ + Bicarbonate  (cytosol)
Subsystem: Miscellaneous

1. Isopentenyl-Diphosphate D-Isomerase, EC 5.3.3.2
   Isopentenyl diphosphate <=> Dimethylallyl diphosphate  (cytosol)
   Genes: g.27343.CDS.582
2. Mevalonate Kinase (ATP) Cytosol
   ATP + (R)-mevalonate => (R)-5-phosphonatomevalonate(3-) + ADP + H+  (cytosol)
   Genes: g.27343.CDS.2157 or g.27343.CDS.2996
Subsystem: Squalene and cholesterol synthesis

1. Sialidase, Cytosol (Neu2)
   GT1b + H2O => N-acetylneuraminate + GD1b  (cytosol)
   Genes: g.27343.CDS.1494 or g.27343.CDS.2061 or g.27343.CDS.1208 or g.27343.CDS.1707 or g.27343.CDS.323 or g.27343.CDS.1384 or g.27343.CDS.1282
Subsystem: O-Glycan degradation

1. Nitrate reductase (Ubiquinol-8)
   2 H+ [cytosol] + Nitrate [cytosol] + Ubiquinol-8 [cytosol] => H2O [cytosol] + 2 H+ [extracellular space] + Nitrite [cytosol] + Ubiquinone-8 [cytosol]
   Genes: unknown gene and g.27343.CDS.2994 and unknown genes
Subsystem: Nitrogen metabolism

1. Oxaloacetate Decarboxylase, EC 1.1.1.38, 1.1.1.40, 4.1.1.3
   H+ + Oxaloacetate => CO2 + pyruvate  (cytosol)
   Genes: g.27343.CDS.2246 or g.27343.CDS.2074
Subsystem: Unassigned

1. Inorganic Diphosphatase, EC 3.6.1.1
   H2O + Diphosphate => H+ + 2 phosphate  (cytosol)
Subsystem: Oxidative phosphorylation

1. Sedoheptulose 1,7-bisphosphate 1-phosphohydrolase
   H2O + Sedoheptulose 1,7-bisphosphate => phosphate + Sedoheptulose 7-phosphate  (cytosol)
   Genes: g.27343.CDS.2843
Subsystem: Carbon fixation in photosynthetic organisms

1. Superoxide Dismutase, EC 1.15.1.1
   2 H+ + 2 superoxide => Hydrogen peroxide + O2  (cytosol)
   Genes: g.27343.CDS.68
2. hydrogen peroxide reductase (thioredoxin), EC 1.11.1.15, 1.11.1.16
   Hydrogen peroxide + Reduced thioredoxin => 2 H2O + Oxidized thioredoxin  (cytosol)
   Genes: g.27343.CDS.46 or g.27343.CDS.2959
Subsystem: ROS detoxification

1. Steryl-Sulfatase, EC 3.1.6.2
   3beta-hydroxyandrost-5-en-17-one 3-sulfate(1-) + H2O => 3beta-hydroxyandrost-5-en-17-one + H+ + sulfate  (cytosol)
   Genes: g.27343.CDS.1293 or g.27343.CDS.1093 or g.27343.CDS.3002
Subsystem: Steroid metabolism

1. Thioredoxin reductase (EC 1.8.1.9)
   H+ + NADPH + Oxidized thioredoxin <=> NADP+ + Reduced thioredoxin  (cytosol)
   Genes: g.27343.CDS.1153
Subsystem: Sulfur metabolism

1. Tryptophanase (L-tryptophan) irreversible
   H2O + L-tryptophan => Indole + Ammonium + pyruvate  (cytosol)
   Genes: g.27343.CDS.724
2. tryptophan transaminase, EC 2.6.1.27
   2-Oxoglutarate + L-tryptophan <=> L-glutamate(1-) + Indolepyruvate  (cytosol)
   Genes: 679935.3.peg.2902
Subsystem: Tryptophan metabolism